One subsystem of AGORA2 Adlercreutzia equolifaciens DSM 19450, a genome-scale metabolic model of Adlercreutzia equolifaciens DSM 19450, version 2.01: 9 reactions and 7 genes.

1. Hexosaminidase, EC 3.2.1.52
   N,N-diacetylchitobiose + H2O <=> 2 N-acetyl-D-glucosamine  (cytosol)
   Genes: g.210980.CDS.2138
   MetaNetX MNXR5635

2. UDP-N-Acetylglucosamine Diphosphorylase, EC 2.7.7.23
   N-Acetyl-D-glucosamine 1-phosphate + H+ + UTP => Diphosphate + UDP-N-acetyl-alpha-D-glucosamine(2-)  (cytosol)
   Genes: g.210980.CDS.1575 and g.210980.CDS.1575
   MetaNetX MNXR105033

3. UDP-N-acetylglucosamine 2-epimerase, EC 5.1.3.14
   UDP-N-acetyl-alpha-D-glucosamine(2-) <=> UDP-N-acetyl-D-mannosamine  (cytosol)
   MetaNetX MNXR55976

4. beta-1,4-N-acetylmannosaminyltransferase, EC 2.4.1.187
   UDP-N-acetyl-D-mannosamine + Undecaprenyl diphospho N-acetyl-glucosamine <=> N-Acetyl-beta-D-mannosaminyl-1,4-N-acetyl-D- glucosaminyldiphosphoundecaprenol + H+ + UDP  (cytosol)
   MetaNetX MNXR71097

5. UDP-N-Acetylglucosamine 4-Epimerase, EC 5.1.3.7
   UDP-N-acetyl-alpha-D-glucosamine(2-) <=> UDP-N-acetyl-D-galactosamine(2-)  (cytosol)
   Genes: g.210980.CDS.834
   MetaNetX MNXR55978

6. UDP-N-acetylglucosamine 1-carboxyvinyltransferase (EC 2.5.1.7)
   Phosphoenolpyruvate + UDP-N-acetyl-alpha-D-glucosamine(2-) <=> phosphate + UDP-N-acetyl-3-O-(1-carboxyvinyl)-D-glucosamine  (cytosol)
   Genes: g.210980.CDS.1194
   MetaNetX MNXR55980

7. UDPgalactopyranose mutase, EC 5.4.99.9
   UDP-D-galactose(2-) => UDP-D-galacto-1,4-furanose  (cytosol)
   Genes: g.210980.CDS.1559
   MetaNetX MNXR55999

8. Glucosamine-6-Phosphate Deaminase, EC 3.5.99.6
   D-Glucosamine 6-phosphate + H2O => D-Fructose 6-phosphate + Ammonium  (cytosol)
   Genes: g.210980.CDS.1706
   Rhea 12175; KEGG R00765; MetaNetX MNXR99905

9. Glutamine-Fructose-6-Phosphate Transaminase, EC 2.6.1.16
   D-Fructose 6-phosphate + L-glutamine => D-Glucosamine 6-phosphate + L-glutamate  (cytosol)
   Genes: g.210980.CDS.183
   MetaNetX MNXR100107

Genes: g.210980.CDS.2138, g.210980.CDS.1706, g.210980.CDS.183, g.210980.CDS.834, g.210980.CDS.1194, g.210980.CDS.1575, g.210980.CDS.1559

Subsystem: Aminosugar metabolism